Pantothenate and CoA biosynthesis - Aeromonas hydrophila pc104A
KEGG pathway ahp00770
Organism: Aeromonas hydrophila pc104A (Prokaryotes > Bacteria > other Gammaproteobacteria > Aeromonas)
Derived from the reference map by orthology, which does not show that the pathway is active here.
Class: Metabolism > Metabolism of cofactors and vitamins

Coenzyme A biosynthesis, pantothenate => CoA (module M00120, complete in this genome):
(1) Pantothenate => D-4'-Phosphopantothenate. ATP + Pantothenate <=> ADP + D-4'-Phosphopantothenate (R03018, EC 2.7.1.33). Catalysed by type I pantothenate kinase: V429_22275.
(2) D-4'-Phosphopantothenate => (R)-4'-Phosphopantothenoyl-L-cysteine. CTP + D-4'-Phosphopantothenate + L-Cysteine <=> CMP + Diphosphate + (R)-4'-Phosphopantothenoyl-L-cysteine (R04231, EC 6.3.2.5). Catalysed by phosphopantothenoylcysteine decarboxylase / phosphopantothenate---cysteine ligase: V429_00895.
(3) (R)-4'-Phosphopantothenoyl-L-cysteine => Pantetheine 4'-phosphate. (R)-4'-Phosphopantothenoyl-L-cysteine <=> Pantetheine 4'-phosphate + CO2 (R03269, EC 4.1.1.36). Catalysed by phosphopantothenoylcysteine decarboxylase / phosphopantothenate---cysteine ligase: V429_00895.
(4) Pantetheine 4'-phosphate <=> Dephospho-CoA. ATP + Pantetheine 4'-phosphate <=> Diphosphate + Dephospho-CoA (R03035, EC 2.7.7.3). Catalysed by pantetheine-phosphate adenylyltransferase: V429_00930.
(5) Dephospho-CoA => CoA. ATP + Dephospho-CoA <=> ADP + CoA (R00130, EC 2.7.1.24). Catalysed by dephospho-CoA kinase: coaE (V429_21420).

Pantothenate biosynthesis, valine/L-aspartate => pantothenate (module M00119, partly present):
(1) L-Valine <=> 3-Methyl-2-oxobutanoic acid. L-Valine + 2-Oxoglutarate <=> 3-Methyl-2-oxobutanoic acid + L-Glutamate (R01214, EC 2.6.1.42). Catalysed by branched-chain amino acid aminotransferase: V429_22920.
(2) 3-Methyl-2-oxobutanoic acid => 2-Dehydropantoate. 5,10-Methylenetetrahydrofolate + 3-Methyl-2-oxobutanoic acid + H2O <=> Tetrahydrofolate + 2-Dehydropantoate (R01226, EC 2.1.2.11). Catalysed by 3-methyl-2-oxobutanoate hydroxymethyltransferase: panB (V429_19500).
(3) 2-Dehydropantoate <=> (R)-Pantoate. (R)-Pantoate + NADP+ <=> 2-Dehydropantoate + NADPH + H+ (R02472, EC 1.1.1.169). Catalysed by 2-dehydropantoate 2-reductase: V429_06235.
(4) New starting compound: L-Aspartate => beta-Alanine. Reaction R00489. No gene is listed for this step.
(5) (R)-Pantoate + beta-Alanine => Pantothenate. ATP + (R)-Pantoate + beta-Alanine <=> AMP + Diphosphate + Pantothenate (R02473, EC 6.3.2.1). Catalysed by pantoate--beta-alanine ligase: panC (V429_19505).

Further reactions:
  Pantetheine 4'-phosphate <=> Dephospho-CoA. Dephospho-CoA + H2O <=> Pantetheine 4'-phosphate + AMP (R03036, EC 3.6.1.9). Catalysed by nucleoside triphosphate diphosphatase: mazG (V429_04360).
  CoA + Apo-[acyl-carrier protein] => Acyl-carrier protein + Adenosine 3',5'-bisphosphate. CoA + Apo-[acyl-carrier protein] <=> Adenosine 3',5'-bisphosphate + Acyl-carrier protein (R01625, EC 2.7.8.7, 2.7.8.-). Catalysed by enterobactin synthetase component D / holo-[acyl-carrier protein] synthase: V429_13595; 4'-phosphopantetheinyl transferase: V429_07130.
  Acyl-carrier protein => Pantetheine 4'-phosphate + Apo-[acyl-carrier protein]. Acyl-carrier protein + H2O <=> Pantetheine 4'-phosphate + Apo-[acyl-carrier protein] (R01623, EC 3.1.4.14). Catalysed by acyl carrier protein phosphodiesterase: V429_09495.
  Pyruvate => (S)-2-Acetolactate. (S)-2-Acetolactate + CO2 <=> 2 Pyruvate (R00226, EC 2.2.1.6). Catalysed by acetolactate synthase I/II/III large subunit: V429_04715, V429_06225, V429_22930; acetolactate synthase I/III small subunit: ilvH (V429_04720); acetolactate synthase II small subunit: V429_22925.
  (S)-2-Acetolactate => (R)-2,3-Dihydroxy-3-methylbutanoate. (R)-2,3-Dihydroxy-3-methylbutanoate + NADP+ <=> (S)-2-Acetolactate + NADPH + H+ (R04439, EC 1.1.1.86). Catalysed by ketol-acid reductoisomerase: V429_00865.
  (R)-2,3-Dihydroxy-3-methylbutanoate => 3-Methyl-2-oxobutanoic acid. (R)-2,3-Dihydroxy-3-methylbutanoate <=> 3-Methyl-2-oxobutanoic acid + H2O (R04441, EC 4.2.1.9). Catalysed by dihydroxy-acid dehydratase: V429_22915.
  5,6-Dihydrouracil => 3-Ureidopropionate. 5,6-Dihydrouracil + H2O <=> 3-Ureidopropionate (R02269, EC 3.5.2.2). Catalysed by dihydropyrimidinase: V429_12605.
  Pantetheine => Pantetheine 4'-phosphate. ATP + Pantetheine <=> ADP + Pantetheine 4'-phosphate (R02971, EC 2.7.1.33). Catalysed by type I pantothenate kinase: V429_22275.
  N-((R)-Pantothenoyl)-L-cysteine => (R)-4'-Phosphopantothenoyl-L-cysteine. ATP + N-((R)-Pantothenoyl)-L-cysteine <=> ADP + (R)-4'-Phosphopantothenoyl-L-cysteine (R04391, EC 2.7.1.33). Catalysed by type I pantothenate kinase: V429_22275.

Other genes on the map:
  /: holo-[acyl-carrier protein] synthase [EC:6.3.2.14 2.7.8.7]

Modules complete in this genome:
  Valine/isoleucine biosynthesis, pyruvate => valine / 2-oxobutanoate => isoleucine (M00019)
  Coenzyme A biosynthesis, pantothenate => CoA (M00120)
